blankName (saracardoso/Metabolic_Models): Propanoate metabolism
Organism: Homo sapiens
21 reactions and 45 genes.

reaction | equation | compartment | EC | gene rule | PMID
MAR00153 | ATP + CoA + propanoate => AMP + PPi + propanoyl-CoA | cytosol | 6.2.1.17, 6.2.1.1, 3.1.2.2 | ACSS3 or ACSS2 or ACSS1 | 11013297, 11013297, 10843999, 11150295, 1924964, 2009071, 7341659 Closed in the default model.
MAR04331 | AMP + H+ + propanoyl-CoA => CoA + propinol adenylate | cytosol | 6.2.1.17, 6.2.1.1 | ACSS3 or ACSS2 or ACSS1 | 10843999, 1924964, 2009071, 2884217, 7341659 Closed in the default model.
MAR08078 | H2O + OAA + propanoyl-CoA => 2-methylcitrate + CoA + H+ | cytosol | - | - | -
MAR03800 | 2-oxobutyrate + CoA + NAD+ => CO2 + NADH + propanoyl-CoA | mitochondria | 1.2.7.2 | BCKDHB and DLD and DBT and BCKDHA | 2649080, 283398, 3718468, 9381974
MAR03212 | FAD + propanoyl-CoA => acrylyl-CoA + FADH2 | mitochondria | 1.3.99.3 | ACAD10 or ACADM or ACADS or ACAD8 or ACAD9 or ACADSB or ACAD11 | - Closed in the default model.
MAR03797 | AMP + PPi + propanoyl-CoA => ATP + CoA + propanoate | mitochondria | 6.2.1.17 | ACSS3 or ACSS2 or ACSS1 | 10843999, 11150295, 1924964, 2009071, 7341659 Closed in the default model.
MAR04460 | ATP + H+ + propanoate => PPi + propinol adenylate | mitochondria | 6.2.1.1, 6.2.1.17 | ACSS3 or ACSS2 or ACSS1 | 10843999, 1924964, 2009071, 2884217, 7341659 Closed in the default model.
Formation of 2-Methyl-3-Oxo-Valeryl Coa | 2 propanoyl-CoA <=> CoA + 2-Methyl-3-Oxo-Valeryl Coenzyme A | mitochondria | 2.3.1.9 | ACAT1 | -
Formation of 2-Methyl-3-Oxo-Valerate | H2O + 2-Methyl-3-Oxo-Valeryl Coenzyme A => CoA + H+ + 2-Methyl-3-Oxo-Valerate | mitochondria | - | - | -
MAR04105 | H+ + malonyl-CoA => acetyl-CoA + CO2 | cytosol | 4.1.1.9 | MLYCD | 101148, 10455107, 15003260, 4180063, 4731972, 5578610, 9869665
MAR04106 | H+ + malonyl-CoA => acetyl-CoA + CO2 | mitochondria | 4.1.1.9 | MLYCD | 101148, 10455107, 15003260, 4180063, 4731972, 5578610, 9869665
MAR04107 | H+ + malonyl-CoA => acetyl-CoA + CO2 | peroxisome | 4.1.1.9 | MLYCD | 101148, 10455107, 15003260, 4180063, 4731972, 5578610, 9869665
MAR04459 | ATP + H+ + propanoate => PPi + propinol adenylate | cytosol | 6.2.1.1, 6.2.1.17 | ACSS3 or ACSS2 or ACSS1 | 10843999, 1924964, 2009071, 2884217, 7341659 Closed in the default model.
MAR04464 | acetoacetate + H+ => acetone + CO2 | mitochondria | 4.1.1.4 | - | 4076528, 4624981, 963888 Closed in the default model.
MAR04741 | 3-hydroxypropionyl-CoA + H2O => CoA + H+ + hydracrylate | mitochondria | 3.1.2.4 | HIBCH | 10989434, 8188708, 8824301
MAR04497 | hydracrylate + NAD+ => 3-oxopropanoate + H+ + NADH | mitochondria | 1.1.1.59 | DHCR24 | 13672942
MAR04282 | 3-oxopropanoate + CoA + NAD+ => acetyl-CoA + CO2 + NADH | mitochondria | 1.2.1.18, 1.2.1.27 | ALDH6A1 | 10989432, 1527093, 2768248, 4285894 Closed in the default model.
MAR09803 | 2 H+ + malonyl-CoA + NADPH => H2O + NADP+ + 3-oxopropionyl-CoA | mitochondria | - | - | - Closed in the default model.
MAR09804 | 3-hydroxypropionyl-CoA + NADP+ => H+ + NADPH + 3-oxopropionyl-CoA | mitochondria | 1.1.1.- | HSD17B14 or HSD3B7 or DHRS2 or HTATIP2 or RDH10 or MDH1B or RDH12 or CBR4 or CTBP1 or RDH13 or BDH2 or HSD11B1L or SDR9C7 or SDR16C5 or HSD11B2 or SDR42E2 or SDR42E1 or WWOX or AKR1C1 or ADH5 or AKR1B10 or HSD17B11 or AKR1C4 or HSD17B8 or AKR1B15 or RDH14 | - Closed in the default model.
Acetate Coenzyme A Ligase (ADP-Forming) | ATP + CoA + propanoate => ADP + Pi + propanoyl-CoA | cytosol | 6.2.1.13 | ACSS2 | 10843999
Formation of 2-Methyl-3-Hydroxy-Valerate | H+ + NADH + 2-Methyl-3-Oxo-Valerate <=> NAD+ + 2-Methyl-3-Hydroxy-Valerate | cytosol | - | - | -

Genes: ACSS3, ACSS2, ACSS1, ACAD10, ACADM, ACADS, ACAD8, ACAD9, ACADSB, ACAD11, BCKDHB, DLD, DBT, BCKDHA, MLYCD, ALDH6A1, DHCR24, HIBCH, HSD17B14, HSD3B7, DHRS2, HTATIP2, RDH10, MDH1B, RDH12, CBR4, CTBP1, RDH13, BDH2, HSD11B1L, SDR9C7, SDR16C5, HSD11B2, SDR42E2, SDR42E1, WWOX, AKR1C1, ADH5, AKR1B10, HSD17B11, AKR1C4, HSD17B8, AKR1B15, RDH14, ACAT1